S1SBMLmodel (Ilchaffurin/Cobrapy_analysis_internship): Boundary conditions - essential amino acids
Organism: Homo sapiens
9 reactions.

- L-Histidine [external] -> L-Histidine [cytosol]. HIStiDF L-histidine transport via diffusion (extracellular to cytosol), no gene assigned.
- L-Isoleucine [external] -> L-Isoleucine [cytosol]. ILEtec L-isoleucine transport via diffusion (extracellular to cytosol), no gene assigned.
- L-Leucine [external] -> L-Leucine [cytosol]. LEUtec L-leucine transport via diffusion (extracellular to cytosol), no gene assigned.
- L-Lysine [external] -> L-Lysine [cytosol]. LYStiDF L-lysine transport via diffusion (extracellular to cytosol), no gene assigned.
- L-Methionine [external] -> L-Methionine [cytosol]. METtec L-methionine transport via diffusion (extracellular to cytosol), no gene assigned.
- L-Phenylalanine [external] -> L-Phenylalanine [cytosol]. PHEtec L-phenylalanine transport via diffusion (extracellular to cytosol), no gene assigned.
- L-Threonine [external] -> L-Threonine [cytosol]. r2534 L-threonine transport, no gene assigned.
- L-Tryptophan [external] -> L-Tryptophan [cytosol]. TRPt L-tryptophan transport, no gene assigned.
- L-Valine [external] -> L-Valine [cytosol]. VALtec L-valine transport via diffusion (extracellular to cytosol), no gene assigned.